Path2Models BMID000000142796: Pyrimidine metabolism
Organism: Campylobacter jejuni subsp. jejuni NCTC 11168-BN148
37 reactions and 33 genes.
The model assigns no subsystems; reactions are grouped by the KEGG pathway of their KEGG reaction, so a group may be only a fragment of its pathway. Arrows are two-way because the pipeline did not curate directions.

1. ATP:UMP phosphotransferase (MNXR56029_i), EC 2.7.4.14, 2.7.4.22, 2.7.4.25, 2.7.4.4
   UDP + ADP <=> ATP + UMP(2-)  (intracellular)
   Genes: BN148_1274c

2. UMP:diphosphate phospho-alpha-D-ribosyltransferase (MNXR56037_i), EC 2.4.2.9
   uracil + 5-phosphoribosyl diphosphate <=> diphosphate(3-) + UMP(2-)  (intracellular)
   Genes: BN148_1286c

3. Orotidine-5'-phosphate:diphosphate phospho-alpha-D-ribosyl-transferase (MNXR55810_i), EC 2.4.2.10
   orotate + 5-phosphoribosyl diphosphate <=> diphosphate(3-) + orotidine 5'-phosphate(3-)  (intracellular)
   Genes: BN148_0233c

4. orotidine-5'-phosphate carboxy-lyase (UMP-forming) (MNXR3967_i), EC 4.1.1.23
   H(+) + orotidine 5'-phosphate(3-) <=> CO(2) + UMP(2-)  (intracellular)
   Genes: BN148_0381c

5. Uridine 5'-monophosphate phosphohydrolase (MNXR3875_i), EC 3.1.3.1, 3.1.3.2, 3.1.3.25, 3.1.3.31, 3.1.3.5, 3.1.4.16
   H2O + UMP(2-) <=> uridine + phosphate  (intracellular)
   Genes: BN148_0293

6. Uridine triphosphate pyrophosphohydrolase (MNXR3903_i), EC 3.1.3.31, 3.1.4.1, 3.6.1.19, 3.6.1.23, 3.6.1.8, 3.6.1.9
   H(+) + diphosphate(3-) + UMP(2-) <=> UTP (3-) + H2O  (intracellular)
   Genes: BN148_1374c

7. UTP:RNA uridylyltransferase (MNXR59158_i), EC 2.7.7.48, 2.7.7.52, 2.7.7.6
   diphosphate(3-) + A 3'-phosphopolynucleotide <=> UTP (3-) + A 3'-phosphopolynucleotide  (intracellular)
   Genes: BN148_0478 or BN148_0479 or BN148_1273c or BN148_1595

8. polyribonucleotide:phosphate uridylyltransferase (MNXR59153_i), EC 2.7.7.8
   UDP + A 3'-phosphopolynucleotide <=> A 3'-phosphopolynucleotide + phosphate  (intracellular)
   Genes: BN148_1253

9. CTP:RNA cytidylyltransferase (DNA-directed) (MNXR59157_i), EC 2.7.7.48, 2.7.7.6
   A 3'-phosphopolynucleotide + CTP(3-) <=> diphosphate(3-) + A 3'-phosphopolynucleotide  (intracellular)
   Genes: BN148_0478 or BN148_0479 or BN148_1273c or BN148_1595

10. polyribonucleotide:phosphate cytidylyltransferase (MNXR59155_i), EC 2.7.7.8
   CDP + A 3'-phosphopolynucleotide <=> A 3'-phosphopolynucleotide + phosphate  (intracellular)
   Genes: BN148_1253

11. Deoxycytidine triphosphate:DNA deoxynucleotidyltransferase (DNA-directed) (MNXR14584_i), EC 2.7.7.7
   diphosphate(3-) + DNA <=> dCTP(3-) + DNA  (intracellular)
   Genes: BN148_0002 or BN148_0338c or BN148_0452 or BN148_0584 or BN148_0630c or BN148_0718 or BN148_1157

12. ATP:dCDP phosphotransferase (MNXR55764_i), EC 2.7.4.6
   H(+) + ATP + dCDP <=> dCTP(3-) + ADP  (intracellular)
   Genes: BN148_0332c

13. dCTP aminohydrolase (MNXR1475_i), EC 3.5.4.13, 3.5.4.14
   H(+) + H2O + dCTP(3-) <=> NH4(+) + dUTP(3-)  (intracellular)
   Genes: BN148_1292

14. ATP:dUDP phosphotransferase (MNXR55763_i), EC 2.7.4.6
   H(+) + ATP + dUDP <=> dUTP(3-) + ADP  (intracellular)
   Genes: BN148_0332c

15. dUTP nucleotidohydrolase (MNXR1816_i), EC 3.6.1.19, 3.6.1.23
   H2O + dUTP(3-) <=> H(+) + diphosphate(3-) + dUMP  (intracellular)
   Genes: BN148_1374c

16. 5,10-methylenetetrahydrofolate,NADPH:dUMP C-methyltransferase (MNXR16754_i), EC 2.1.1.148
   H(+) + (6R)-5,10-methylenetetrahydrofolate + dUMP + NADPH <=> dTMP + NADP(+) + (6S)-5,6,7,8-tetrahydrofolate  (intracellular)
   Genes: BN148_0026c

17. ATP:dTMP phosphotransferase (MNXR55303_i), EC 2.7.4.12, 2.7.4.9
   dTDP + ADP <=> dTMP + ATP  (intracellular)
   Genes: BN148_0766c

18. Thymidylate 5'-phosphohydrolase (MNXR3878_i), EC 3.1.3.35, 3.1.3.5
   H2O + dTMP <=> thymidine + phosphate  (intracellular)
   Genes: BN148_0293

19. NADPH:oxidized-thioredoxin oxidoreductase (MNXR5117_i), EC 1.6.4.5, 1.8.1.9
   H(+) + thioredoxin disulfide + NADPH <=> thioredoxin + NADP(+)  (intracellular)
   Genes: BN148_0146c or BN148_0559

20. 2'-Deoxyuridine 5'-diphosphate:oxidized-thioredoxin 2'-oxidoreductase (MNXR55892_i), EC 1.17.4.1
   thioredoxin + UDP <=> thioredoxin disulfide + H2O + dUDP  (intracellular)
   Genes: BN148_0024 or BN148_0231c

21. ATP:dUMP phosphotransferase (MNXR56041_i), EC 2.7.4.14, 2.7.4.22, 2.7.4.25, 2.7.4.4, 2.7.4.9, 2.7.4.-
   dUDP + ADP <=> dUMP + ATP  (intracellular)
   Genes: BN148_0766c

22. 2'-Deoxycytidine diphosphate:oxidized-thioredoxin 2'-oxidoreductase (MNXR55890_i), EC 1.17.4.1
   thioredoxin + CDP <=> thioredoxin disulfide + H2O + dCDP  (intracellular)
   Genes: BN148_0024 or BN148_0231c

23. deoxythymidine triphosphate:DNA deoxynucleotidyltransferase (DNA-directed) (MNXR14585_i), EC 2.7.7.7
   diphosphate(3-) + DNA <=> dTTP(3-) + DNA  (intracellular)
   Genes: BN148_0002 or BN148_0338c or BN148_0452 or BN148_0584 or BN148_0630c or BN148_0718 or BN148_1157

24. ATP:dTDP phosphotransferase (MNXR55761_i), EC 2.7.4.6
   H(+) + dTDP + ATP <=> dTTP(3-) + ADP  (intracellular)
   Genes: BN148_0332c

25. CTP aminohydrolase (MNXR1476_i), EC 3.5.4.13
   H(+) + H2O + CTP(3-) <=> UTP (3-) + NH4(+)  (intracellular)
   Genes: BN148_1292

26. UTP:ammonia ligase (ADP-forming) (MNXR1317_i), EC 6.3.4.2
   2 H(+) + CTP(3-) + ADP + phosphate <=> UTP (3-) + NH4(+) + ATP  (intracellular)
   Genes: BN148_0027

27. ATP:UDP phosphotransferase (MNXR55759_i), EC 2.7.4.6
   H(+) + UDP + ATP <=> UTP (3-) + ADP  (intracellular)
   Genes: BN148_0332c

28. UTP:L-glutamine amido-ligase (ADP-forming) (MNXR32700_i), EC 6.3.4.2
   2 H(+) + CTP(3-) + ADP + L-glutamate + phosphate <=> UTP (3-) + H2O + ATP + L-glutamine zwitterion  (intracellular)
   Genes: BN148_0027

29. hydrogen-carbonate:L-glutamine amido-ligase (ADP-forming, carbamate-phosphorylating) (MNXR33037_i), EC 6.3.5.5
   H2O + 2 ATP + L-glutamine zwitterion + bicarbonate <=> 2 H(+) + carbamoyl phosphate(2-) + 2 ADP + L-glutamate + phosphate  (intracellular)
   Genes: BN148_0279 or BN148_1494c

30. carbamoyl-phosphate:L-aspartate carbamoyltransferase (MNXR856_i), EC 2.1.3.2
   H(+) + N-carbamoyl-L-aspartate(2-) + phosphate <=> carbamoyl phosphate(2-) + L-aspartate(1-)  (intracellular)
   Genes: BN148_1098

31. (S)-dihydroorotate:fumarate oxidoreductase (MNXR9364_i), EC 1.3.98.1
   orotate + succinate(2-) <=> (S)-dihydroorotate + fumarate(2-)  (intracellular)
   Genes: BN148_0804

32. (S)-dihydroorotate amidohydrolase (MNXR1576_i), EC 3.5.2.3
   H2O + (S)-dihydroorotate <=> H(+) + N-carbamoyl-L-aspartate(2-)  (intracellular)
   Genes: BN148_0259 or BN148_1195c

33. (S)-dihydroorotate:quinone oxidoreductase (MNXR59294_i), EC 1.3.5.2
   orotate + a quinol <=> a quinone + (S)-dihydroorotate  (intracellular)
   Genes: BN148_0804

34. (S)-dihydroorotate:NAD+ oxidoreductase (MNXR5700_i), EC 1.3.1.14, 1.3.3.2, 1.3.99.11
   H(+) + NADH(2-) + orotate <=> (S)-dihydroorotate + NAD(+)  (intracellular)
   Genes: BN148_0804

35. ATP:CDP phosphotransferase (MNXR55760_i), EC 2.7.4.3, 2.7.4.6
   H(+) + CDP + ATP <=> CTP(3-) + ADP  (intracellular)
   Genes: BN148_0332c

36. Cytidine-5'-monophosphate phosphohydrolase (MNXR3877_i), EC 3.1.3.1, 3.1.3.2, 3.1.3.5
   H2O + CMP <=> cytidine + phosphate  (intracellular)
   Genes: BN148_0293

37. 2'-Deoxycytidine 5'-monophosphate phosphohydrolase (MNXR3876_i), EC 3.1.3.-, 3.1.3.5
   H2O + dCMP(2-) <=> 2'-deoxycytidine + phosphate  (intracellular)
   Genes: BN148_0293